Starch and sucrose metabolism in Enterococcus faecium U0317
Subsystem of AGORA2 Enterococcus faecium U0317, a genome-scale metabolic model of Enterococcus faecium U0317, version 2.01. It holds 13 reactions and 27 genes.

reaction | equation | compartment | EC | gene rule | PMID
1,4-beta-D-Glucan glucohydrolase | cellobiose + H2O => 2 D-glucose | cytosol | 3.2.1.21 | EFMU0317_RS09745 or EFMU0317_RS07800 or EFMU0317_RS05755 or EFMU0317_RS07785 or EFMU0317_RS04190 or WP_002302945.1 or EFMU0317_RS16625 or WP_002287583.1 or EFMU0317_RS05410 or WP_002296776.1 | -
Dextrin 6-alpha-D-glucanohydrolase | 5 H2O + starch, structure 1 (1,6-{7[1,4-Glc], 4[1,4-Glc]}) <=> 1,4-alpha-D-glucan + 5 D-glucose | cytosol | - | E6A31_RS11965 [WP_002286026.1] | -
D Glucose 1 phosphate D glucose 1 phosphate 6 phosphotransferase | 2 D-Glucose 1-phosphate + H+ <=> Alpha-D-Glucose 1,6-bisphosphate + D-glucose | cytosol | - | WP_002288240.1 | -
beta-glucosidase (methyl-alpha-D-glucoside) | H2O + alpha-Methyl-D-glucoside <=> D-glucose + methanol | cytosol | 3.2.1.21 | EFMU0317_RS05410 or WP_002296776.1 or WP_002287583.1 or EFMU0317_RS16625 or WP_002302945.1 or EFMU0317_RS07785 or EFMU0317_RS04190 or EFMU0317_RS05755 or EFMU0317_RS07800 or EFMU0317_RS09745 | -
beta-glucosidase | H2O + beta-Methylglucoside <=> D-glucose + methanol | cytosol | 3.2.1.21 | EFMU0317_RS04190 or EFMU0317_RS07785 or EFMU0317_RS07800 or EFMU0317_RS09745 or EFMU0317_RS05755 or WP_002302945.1 or EFMU0317_RS16625 or WP_002287583.1 or EFMU0317_RS05410 or WP_002296776.1 | -
Maltose phosphorylase | Maltose + phosphate <=> beta D-Glucose 1-phosphate + D-glucose | cytosol | 2.4.1.8 | EFMU0317_RS12775 and (EFMU0317_RS12775 or E6A31_RS01735 [WP_002286373.1]) | -
alpha,alpha-Trehalose:orthophosphate beta-D-glucosyltransferase | phosphate + Trehalose <=> beta D-Glucose 1-phosphate + D-glucose | cytosol | 2.4.1.64 | (EFMU0317_RS12775 or E6A31_RS01735 [WP_002286373.1]) and EFMU0317_RS12775 | -
Sucrose:sucrose 1F-beta-D-fructosyltransferase | 2 Sucrose <=> 1F-beta-D-Fructosylsucrose + D-glucose | cytosol | - | E6A31_RS10735 [WP_002287304.1] or EFMU0317_RS14320 | -
3 phospho D glyceroyl phosphate alpha D glucose 1 phosphate 6 phosphotransferase | 3-Phospho-D-glyceroyl phosphate + D-Glucose 1-phosphate => 3-Phospho-D-glycerate + Alpha-D-Glucose 1,6-bisphosphate | cytosol | - | pfkA [WP_002304759.1] or EFMU0317_RS14880 | -
Alpha-Glucosidase | H2O + Maltose => 2 D-glucose | cytosol | 3.2.1.20 | (EFMU0317_RS05040 or WP_002286071.1) or (E6A31_RS12080 [WP_002285985.1] or EFMU0317_RS04445) | -
maltose-6-phosphate hydrolase | H2O + Maltose 6-phosphate => D-Glucose 6-phosphate + D-glucose | cytosol | 3.2.1.122 | EFMU0317_RS15810 or WP_002303716.1 | -
maltose O-acetyltransferase | Acetyl-CoA + Maltose <=> Acetyl-maltose + CoA | cytosol | 2.3.1.79 | WP_002302825.1 or EFMU0317_RS06900 | -
trehalose-6-phosphate hydrolase | H2O + alpha,alpha-Trehalose 6-phosphate => D-Glucose 6-phosphate + D-glucose | cytosol | 3.2.1.93 | EFMU0317_RS15280 | -

Genes: EFMU0317_RS09745, EFMU0317_RS07800, EFMU0317_RS05755, EFMU0317_RS07785, EFMU0317_RS04190, WP_002302945.1, EFMU0317_RS16625, WP_002287583.1, EFMU0317_RS05410, WP_002296776.1, E6A31_RS11965, pfkA, EFMU0317_RS14880, WP_002288240.1, EFMU0317_RS05040, WP_002286071.1, E6A31_RS12080, EFMU0317_RS04445, EFMU0317_RS15810, WP_002303716.1, WP_002302825.1, EFMU0317_RS06900, EFMU0317_RS12775, E6A31_RS01735, E6A31_RS10735, EFMU0317_RS14320, EFMU0317_RS15280